Pathway: Base excision repair - Staphylococcus epidermidis PM221
KEGG pathway sepp03410
Organism: Staphylococcus epidermidis PM221 (Prokaryotes > Bacteria > Bacilli > Staphylococcus)
Projected from a reference pathway through KEGG orthologs, so not all of it need apply to this organism.
Class: Genetic Information Processing > Replication and repair

[Genes]
- SEB_01264: Endonuclease IV [K01151; EC 3.1.21.2]
- SEB_01363: DNA-3-methyladenine glycosylase [K01246; EC 3.2.2.20]
- SEB_01575: DNA ligase [K01972; EC 6.5.1.2]
- SEB_01391: DNA polymerase I [K02335; EC 2.7.7.7]
- SEB_01538: A/G-specific adenine glycosylase [K03575; EC 3.2.2.31]
- SEB_00272: Uracil-DNA glycosylase [K03648; EC 3.2.2.27]
- SEB_01927: DNA-3-methyladenine glycosylase II [K03652; EC 3.2.2.21]
- SEB_01339: Single-stranded-DNA-specific exonuclease recJ [K07462; EC 3.1.-.-]
- SEB_01390: Formamidopyrimidine-DNA glycosylase [K10563; EC 3.2.2.23, 4.2.99.18]
- SEB_01165: Endonuclease III [K10773; EC 3.2.2.-, 4.2.99.18]
